lysinebiosynthesisVI, homoserinebiosynthesis in an organism or community that the file does not name
Subsystem of PlantCoreMetabolism v1.3.0 (NAMlab/PlantEd), a genome-scale metabolic model of an organism or community that the file does not name. It holds 6 reactions.

1. ASPARTATEKIN-RXN:Aspartate kinase, EC 2.7.2.4
   0.1 H+ + L-ASPARTATE + ATP -> L-BETA-ASPARTYL-P + ADP  (plastid)

2. ASPARTATE-SEMIALDEHYDE-DEHYDROGENASE-RXN:Aspartate-semialdehyde dehydrogenase, EC 1.2.1.11
   L-BETA-ASPARTYL-P + H+ + NADPH -> L-ASPARTATE-SEMIALDEHYDE + Pi + NADP  (plastid)

3. ASPARTATEKIN-RXN:Aspartate kinase, EC 2.7.2.4
   L-ASPARTATE + 0.1 H+ + ATP -> L-BETA-ASPARTYL-P + ADP  (plastid)

4. ASPARTATE-SEMIALDEHYDE-DEHYDROGENASE-RXN:Aspartate-semialdehyde dehydrogenase, EC 1.2.1.11
   L-BETA-ASPARTYL-P + H+ + NADPH -> L-ASPARTATE-SEMIALDEHYDE + Pi + NADP  (plastid)

5. ASPARTATEKIN-RXN:Aspartate kinase, EC 2.7.2.4
   L-ASPARTATE + 0.1 H+ + ATP -> L-BETA-ASPARTYL-P + ADP  (plastid)

6. ASPARTATE-SEMIALDEHYDE-DEHYDROGENASE-RXN:Aspartate-semialdehyde dehydrogenase, EC 1.2.1.11
   L-BETA-ASPARTYL-P + H+ + NADPH -> L-ASPARTATE-SEMIALDEHYDE + Pi + NADP  (plastid)